One subsystem of Gut microbiome atlas model msp_0427, a genome-scale metabolic model of [Eubacterium] sp. CAG:786 (metagenomic species pangenome msp_0427): 4 reactions.
The model file names no subsystems; reactions are grouped by the subsystem or pathway that their identifiers have in BiGG, VMH, KEGG or MetaCyc, so a group may be only a fragment of its pathway.

1. L-Lysine 2,3-aminomutase, EC 5.4.3.2
   L-Lysine <-> L-beta-Lysine  (cytosol)

2. L-Lysine carboxy-lyase, EC 4.1.1.18
   L-Lysine + H+ -> CO2 + Cadaverine  (cytosol)

3. Butanoyl-CoA:(acceptor) 2,3-oxidoreductase, EC 1.3.1.44, 1.3.99.2
   NADH + H+ + Crotonyl-CoA -> NAD + Butyryl-CoA  (cytosol)

4. 5,10-Methylenetetrahydrofolate:glycine hydroxymethyltransferase, EC 2.1.2.1, 4.1.2.-
   Glycine + 4-Trimethylammoniobutanal <-> 3-Hydroxy-N6,N6,N6-trimethyl-L-lysine  (cytosol)

Subsystem: Lysine degradation